Peptide metabolism in Salmonella enterica subsp enterica serovar Enteritidis str 622731 39
Subsystem of AGORA2 Salmonella enterica subsp enterica serovar Enteritidis str 622731 39, a genome-scale metabolic model of Salmonella enterica subsp enterica serovar Enteritidis str 622731 39, version 2.01. It holds 18 reactions and 7 genes.

- L-alanyl-L-aspartate + H2O <-> L-alanine + L-aspartate in the cytosol. Hydrolysis of L-alanyl-L-aspartate (EC 3.4.11.23), encoded by SEEE3139_RS25860 or SEEE3139_RS42255 or SEEE3139_RS34260 or SEEE3139_RS31660 or SEEE3139_RS32255 or SEEE3139_RS27420 or (SEEE3139_RS26380 or SEEE3139_RS32255). MetaNetX MNXR63966.
- L-alanyl-L-glutamine + H2O <-> L-alanine + L-glutamine in the cytosol. Hydrolysis of L-alanyl-L-glutamine (EC 3.4.11.23), encoded by SEEE3139_RS25860 or SEEE3139_RS42255 or SEEE3139_RS34260 or SEEE3139_RS31660 or SEEE3139_RS32255 or SEEE3139_RS27420 or (SEEE3139_RS32255 or SEEE3139_RS26380). MetaNetX MNXR63967.
- L-alanyl-L-glutamate + H2O <-> L-alanine + L-glutamate in the cytosol. Hydrolysis of L-alanyl-L-glutamate (EC 3.4.11.23), encoded by SEEE3139_RS25860 or SEEE3139_RS42255 or SEEE3139_RS34260 or SEEE3139_RS31660 or SEEE3139_RS32255 or SEEE3139_RS27420 or (SEEE3139_RS32255 or SEEE3139_RS26380). MetaNetX MNXR46338.
- L-alanylglycine + H2O <-> L-alanine + Glycine in the cytosol. Hydrolysis of L-alanylglycine (EC 3.4.11.23), encoded by SEEE3139_RS25860 or SEEE3139_RS42255 or SEEE3139_RS34260 or SEEE3139_RS31660 or SEEE3139_RS32255 or SEEE3139_RS27420 or (SEEE3139_RS32255 or SEEE3139_RS26380). MetaNetX MNXR63968.
- L-alanyl-L-histidine + H2O <-> L-alanine + L-histidine in the cytosol. Hydrolysis of L-alanyl-L-histidine (EC 3.4.11.23), encoded by SEEE3139_RS25860 or SEEE3139_RS42255 or SEEE3139_RS34260 or SEEE3139_RS31660 or SEEE3139_RS32255 or SEEE3139_RS27420 or (SEEE3139_RS26380 or SEEE3139_RS32255). MetaNetX MNXR63969.
- L-alanyl-L-leucine + H2O <-> L-alanine + L-leucine in the cytosol. Hydrolysis of L-alanyl-L-leucine (EC 3.4.11.23), encoded by SEEE3139_RS25860 or SEEE3139_RS42255 or SEEE3139_RS34260 or SEEE3139_RS31660 or SEEE3139_RS32255 or SEEE3139_RS27420 or (SEEE3139_RS26380 or SEEE3139_RS32255). MetaNetX MNXR14387.
- L-alanyl-L-threonine + H2O <-> L-alanine + L-threonine in the cytosol. Hydrolysis of L-alanyl-L-threonine (EC 3.4.11.23), encoded by SEEE3139_RS25860 or SEEE3139_RS42255 or SEEE3139_RS34260 or SEEE3139_RS31660 or SEEE3139_RS32255 or SEEE3139_RS27420 or (SEEE3139_RS32255 or SEEE3139_RS26380). MetaNetX MNXR80879.
- H2O + L-methionyl-L-alanine <-> L-alanine + L-methionine in the cytosol. Hydrolysis of L-methionyl-L-alanine (EC 3.4.11.23), encoded by SEEE3139_RS25860 or SEEE3139_RS42255 or SEEE3139_RS34260 or SEEE3139_RS31660 or SEEE3139_RS32255 or SEEE3139_RS27420 or (SEEE3139_RS26380 or SEEE3139_RS32255). MetaNetX MNXR80876.
- Glycyl-L-methionine + H2O <-> Glycine + L-methionine in the cytosol. Hydrolysis of Glycyl-L-methionine (EC 3.4.11.23), encoded by SEEE3139_RS25860 or SEEE3139_RS42255 or SEEE3139_RS34260 or SEEE3139_RS31660 or SEEE3139_RS32255 or SEEE3139_RS27420 or (SEEE3139_RS32255 or SEEE3139_RS26380). MetaNetX MNXR63965.
- Glycyl-L-asparagine + H2O <-> L-asparagine + Glycine in the cytosol. Hydrolysis of Glycyl-L-asparagine (EC 3.4.11.23), encoded by SEEE3139_RS25860 or SEEE3139_RS42255 or SEEE3139_RS34260 or SEEE3139_RS31660 or SEEE3139_RS32255 or SEEE3139_RS27420 or (SEEE3139_RS32255 or SEEE3139_RS26380). MetaNetX MNXR63971.
- Glycyl-L-aspartate + H2O <-> L-aspartate + Glycine in the cytosol. Hydrolysis of Glycyl-L-aspartate (EC 3.4.11.23), encoded by SEEE3139_RS25860 or SEEE3139_RS42255 or SEEE3139_RS34260 or SEEE3139_RS31660 or SEEE3139_RS32255 or SEEE3139_RS27420 or (SEEE3139_RS32255 or SEEE3139_RS26380). MetaNetX MNXR63975.
- Glycyl-L-glutamine + H2O <-> L-glutamine + Glycine in the cytosol. Hydrolysis of Glycyl-L-glutamine (EC 3.4.11.23), encoded by SEEE3139_RS25860 or SEEE3139_RS42255 or SEEE3139_RS34260 or SEEE3139_RS31660 or SEEE3139_RS32255 or SEEE3139_RS27420 or (SEEE3139_RS32255 or SEEE3139_RS26380). MetaNetX MNXR63972.
- Glycyl-L-glutamate + H2O <-> L-glutamate + Glycine in the cytosol. Hydrolysis of Glycyl-L-glutamate (EC 3.4.11.23), encoded by SEEE3139_RS25860 or SEEE3139_RS42255 or SEEE3139_RS34260 or SEEE3139_RS31660 or SEEE3139_RS32255 or SEEE3139_RS27420 or (SEEE3139_RS32255 or SEEE3139_RS26380). MetaNetX MNXR63973.
- Glycylleucine + H2O <-> Glycine + L-leucine in the cytosol. Hydrolysis of Glycylleucine (EC 3.4.11.2), encoded by SEEE3139_RS25860 or SEEE3139_RS42255 or SEEE3139_RS34260 or SEEE3139_RS31660 or SEEE3139_RS32255 or SEEE3139_RS27420 or (SEEE3139_RS32255 or SEEE3139_RS26380). MetaNetX MNXR100349.
- Glycylphenylalanine + H2O <-> Glycine + L-phenylalanine in the cytosol. Hydrolysis of Glycylphenylalanine (EC 3.4.11.2), encoded by SEEE3139_RS25860 or SEEE3139_RS42255 or SEEE3139_RS34260 or SEEE3139_RS31660 or SEEE3139_RS32255 or SEEE3139_RS27420 or (SEEE3139_RS32255 or SEEE3139_RS26380). MetaNetX MNXR100357.
- Glycylproline + H2O <-> Glycine + L-proline in the cytosol. Hydrolysis of Prolylglycine (EC 3.4.13.18), encoded by SEEE3139_RS25860 or SEEE3139_RS42255 or SEEE3139_RS34260 or SEEE3139_RS31660 or SEEE3139_RS32255 or SEEE3139_RS27420 or (SEEE3139_RS32255 or SEEE3139_RS26380). MetaNetX MNXR100360.
- Glycyl-L-tyrosine + H2O <-> Glycine + L-tyrosine in the cytosol. Hydrolysis of Glycyl-L-tyrosine (EC 3.4.11.23), encoded by SEEE3139_RS25860 or SEEE3139_RS42255 or SEEE3139_RS34260 or SEEE3139_RS31660 or SEEE3139_RS32255 or SEEE3139_RS27420 or (SEEE3139_RS32255 or SEEE3139_RS26380). MetaNetX MNXR29607.
- Gly-Cys + H2O -> L-cysteine + Glycine in the cytosol. Gly-Cys aminopeptidase, encoded by SEEE3139_RS25860 or SEEE3139_RS42255 or SEEE3139_RS34260 or SEEE3139_RS31660 or SEEE3139_RS32255 or SEEE3139_RS27420 or (SEEE3139_RS26380 or SEEE3139_RS32255). MetaNetX MNXR29604.

Genes: SEEE3139_RS25860, SEEE3139_RS42255, SEEE3139_RS34260, SEEE3139_RS31660, SEEE3139_RS32255, SEEE3139_RS27420, SEEE3139_RS26380